Eubacterium ventriosum ATCC 27560 (cgj-tang/MAMBO_MCMC_run): Glycine and Serine Metabolism
Organism: Eubacterium ventriosum ATCC 27560
3 reactions and 2 genes.
The model file names no subsystems; reactions are grouped by the subsystem or pathway that their identifiers have in BiGG, VMH, KEGG or MetaCyc, so a group may be only a fragment of its pathway.

reaction | equation | compartment | EC | gene rule | PMID
PSERT: phosphoserine transaminase | 3-phosphonatooxypyruvate(3-) + L-glutamate(1-) => 2-Oxoglutarate + O-Phospho-L-serine | cytosol | 2.6.1.52 | 411463.4.peg.405 [g383] | -
PSP_L: phosphoserine phosphatase (L-serine) | H2O + O-Phospho-L-serine => phosphate + L-serine | cytosol | 3.1.3.3 | - | -
GHMT2r: glycine hydroxymethyltransferase, reversible | L-serine + 5,6,7,8-Tetrahydrofolate <=> Glycine + H2O + 5,10-Methylenetetrahydrofolate | cytosol | 2.1.2.1 | 411463.4.peg.397 [g208] | -

Genes: 411463.4.peg.397, 411463.4.peg.405